657318.4 (emmamglass/PATHGENN): Fatty acid biosynthesis
Organism: Agathobacter rectalis DSM 17629
36 reactions and 12 genes.
The model file names no subsystems; reactions are grouped by the subsystem or pathway that their identifiers have in BiGG, VMH, KEGG or MetaCyc, so a group may be only a fragment of its pathway.
Identifiers like llf:BCR17_02615 are KEGG genes, often of other species, which seem to stand in for this genome's matching genes.

1. 2enoyl-acp reductase (c4:0), EC 1.3.1.9, 2.3.1.86
   Butyryl-ACP + NAD ⇌ But-2-enoyl-[acyl-carrier protein] + NADH + 2 H+  (cytosol)
   Genes: llf:BCR17_02615 or ere:EUBREC_3147

2. Crotonoyl-[Acyl-Carrier-Protein] Hydratase, EC 4.2.1.58
   (R)-3-Hydroxybutanoyl-[acyl-carrier protein] ⇌ H2O + But-2-enoyl-[acyl-carrier protein]  (cytosol)
   Genes: ert:EUR_06170

3. C-acyltransferase(decarboxylating, oxoacyl- and enoyl-reducing), EC 1.3.1.9, 2.3.1.86
   Myristoyl-ACP + NAD ⇌ (2E)-Tetradecenoyl-[acp] + NADH + 2 H+  (cytosol)
   Genes: llf:BCR17_02615 or ere:EUBREC_3147

4. Fatty-Acid Synthase, EC 2.3.1.85, 2.3.1.86, 4.2.1.59
   HMA ⇌ H2O + (2E)-Tetradecenoyl-[acp]  (cytosol)
   Genes: ert:EUR_06170

5. Trans Dodec-2-Enoyl-[Acp] Reductase, EC 1.3.1.9, 2.3.1.86
   Dodecanoyl-ACP + NAD ⇌ (2E)-Dodecenoyl-[acp] + NADH + 2 H+  (cytosol)
   Genes: llf:BCR17_02615 or ere:EUBREC_3147

6. Fatty-Acid Synthase, EC 2.3.1.85, 2.3.1.86, 4.2.1.58
   D-3-Hydroxydodecanoyl-[acp] ⇌ H2O + (2E)-Dodecenoyl-[acp]  (cytosol)
   Genes: ert:EUR_06170

7. 2enoyl-acp reductase (c16:0), EC 1.3.1.9, 2.3.1.86
   hexadecanoyl-acp + NAD ⇌ (2E)-Hexadecenoyl-[acp] + NADH + H+  (cytosol)
   Genes: llf:BCR17_02615 or ere:EUBREC_3147

8. Fatty-Acid Synthase, EC 2.3.1.85, 2.3.1.86, 4.2.1.61
   2 H+ + R-3-hydroxypalmitoyl-acyl-carrierprotein- ⇌ H2O + (2E)-Hexadecenoyl-[acp]  (cytosol)
   Genes: ert:EUR_06170

9. Trans Oct-2-Enoyl-[Acp] Reductase, EC 1.3.1.9, 2.3.1.86
   Octanoyl-ACP + NAD ⇌ (2E)-Octenoyl-[acp] + NADH + H+  (cytosol)
   Genes: llf:BCR17_02615 or ere:EUBREC_3147

10. Fatty-Acid Synthase, EC 2.3.1.85, 2.3.1.86, 4.2.1.58
   (R)-3-Hydroxyoctanoyl-[acyl-carrier protein] ⇌ H2O + (2E)-Octenoyl-[acp]  (cytosol)
   Genes: ert:EUR_06170

11. 2enoyl-acp reductase (c10:0), EC 1.3.1.9, 2.3.1.86
   Decanoyl-ACP + NAD ⇌ (2E)-Decenoyl-[acp] + NADH + 2 H+  (cytosol)
   Genes: llf:BCR17_02615 or ere:EUBREC_3147

12. Fatty-Acid Synthase, EC 2.3.1.85, 2.3.1.86, 4.2.1.58
   (R)-3-Hydroxydecanoyl-[acyl-carrier protein] ⇌ H2O + H+ + (2E)-Decenoyl-[acp]  (cytosol)
   Genes: ert:EUR_06170

13. Trans Hex-2-Enoyl-[Acp]-Reductase, EC 1.3.1.9, 2.3.1.86
   Hexanoyl-ACP + NAD ⇌ (2E)-Hexenoyl-[acp] + NADH + H+  (cytosol)
   Genes: llf:BCR17_02615 or ere:EUBREC_3147

14. Fatty-Acid Synthase, EC 2.3.1.85, 2.3.1.86, 4.2.1.58
   D-3-Hydroxyhexanoyl-[acp] ⇌ H2O + (2E)-Hexenoyl-[acp]  (cytosol)
   Genes: ert:EUR_06170

15. (3R)-3-Hydroxypalmitoyl-[acyl-carrier-protein]:NADP+ oxidoreductase, EC 1.1.1.100, 2.3.1.85, 2.3.1.86
   R-3-hydroxypalmitoyl-acyl-carrierprotein- + NADP + 2 H+ ⇌ 3-oxohexadecanoyl-acp + NADPH  (cytosol)
   Genes: rum:CK1_08630 or ere:EUBREC_3145 or ert:EUR_08150

16. 3-oxoacyl-[acyl-carrier-protein] synthase, EC 2.3.1.179, 2.3.1.180, 2.3.1.41
   Myristoyl-ACP + Malonyl-acyl-carrierprotein- ⇌ CO2 + 3-oxohexadecanoyl-acp + ACP  (cytosol)
   Genes: ert:EUR_06160

17. Fatty-Acyl-Acp Hydrolase (N-C8:0), EC 3.1.2.-, 3.1.2.14
   H2O + Octanoyl-ACP ⇌ octanoate + H+ + ACP  (cytosol)
   Genes: ert:EUR_03270

18. Fatty-Acyl-Acp Hydrolase (N-C10:0), EC 3.1.2.-, 3.1.2.14
   H2O + Decanoyl-ACP ⇌ Decanoate + H+ + ACP  (cytosol)
   Genes: ert:EUR_03270

19. 3.1.2.21-RXN, EC 3.1.2.14
   H2O + Dodecanoyl-ACP ⇌ ddca + H+ + ACP  (cytosol)
   Genes: ert:EUR_03270

20. 3-oxo-hexanoyl-[acyl-carrier protein] synthase, EC 2.3.1.179, 2.3.1.180, 2.3.1.41
   Malonyl-acyl-carrierprotein- + Butyryl-ACP ⇌ CO2 + 3-Oxohexanoyl-[acp] + ACP  (cytosol)
   Genes: ert:EUR_06160

21. 3-Hydroxyhexanoyl-[Acyl-Carrier Protein] Reductase, EC 1.1.1.100, 2.3.1.85, 2.3.1.86
   D-3-Hydroxyhexanoyl-[acp] + NADP ⇌ 3-Oxohexanoyl-[acp] + NADPH  (cytosol)
   Genes: rum:CK1_08630 or ere:EUBREC_3145 or ert:EUR_08150

22. 3-oxo-decanoyl-[acyl-carrier protein] synthase, EC 2.3.1.179, 2.3.1.180, 2.3.1.41
   Octanoyl-ACP + Malonyl-acyl-carrierprotein- ⇌ CO2 + 3-oxodecanoyl-acp + ACP  (cytosol)
   Genes: ert:EUR_06160

23. (3R)-3-Hydroxydecanoyl-[acyl-carrier-protein]:NADP+ oxidoreductase, EC 1.1.1.100, 2.3.1.85, 2.3.1.86
   (R)-3-Hydroxydecanoyl-[acyl-carrier protein] + NADP ⇌ 3-oxodecanoyl-acp + NADPH + H+  (cytosol)
   Genes: rum:CK1_08630 or ere:EUBREC_3145 or ert:EUR_08150

24. Beta-Ketoacyl-Acp Synthetase, EC 2.3.1.179, 2.3.1.180, 2.3.1.41
   Dodecanoyl-ACP + Malonyl-acyl-carrierprotein- ⇌ CO2 + 3-oxotetradecanoyl-acp + ACP  (cytosol)
   Genes: ert:EUR_06160

25. 3-Oxo-Meristoyl-[Acyl-Carrier Protein] Reductase, EC 1.1.1.100, 2.3.1.85, 2.3.1.86
   HMA + NADP ⇌ 3-oxotetradecanoyl-acp + NADPH  (cytosol)
   Genes: rum:CK1_08630 or ere:EUBREC_3145 or ert:EUR_08150

26. 3-oxo-octanoyl-[acyl-carrier protein] synthase, EC 2.3.1.179, 2.3.1.180, 2.3.1.41
   H+ + Hexanoyl-ACP + Malonyl-acyl-carrierprotein- ⇌ CO2 + 3-oxooctanoyl-acp + ACP  (cytosol)
   Genes: ert:EUR_06160

27. (3R)-3-Hydroxyoctanoyl-[acyl-carrier-protein]:NADP+ oxidoreductase, EC 1.1.1.100, 2.3.1.85, 2.3.1.86
   (R)-3-Hydroxyoctanoyl-[acyl-carrier protein] + NADP ⇌ 3-oxooctanoyl-acp + NADPH + H+  (cytosol)
   Genes: rum:CK1_08630 or ere:EUBREC_3145 or ert:EUR_08150

28. Acetoacetyl-[Acyl-Carrier Protein] Synthase, EC 2.3.1.179, 2.3.1.180, 2.3.1.41
   Acetyl-ACP + Malonyl-acyl-carrierprotein- ⇌ CO2 + Acetoacetyl-ACP + ACP  (cytosol)
   Genes: ert:EUR_06160

29. (3R)-3-Hydroxybutanoyl-[acyl-carrier protein]:NADP+ oxidoreductase, EC 1.1.1.100, 2.3.1.85, 2.3.1.86
   (R)-3-Hydroxybutanoyl-[acyl-carrier protein] + NADP ⇌ Acetoacetyl-ACP + NADPH  (cytosol)
   Genes: rum:CK1_08630 or ere:EUBREC_3145 or ert:EUR_08150

30. 3-oxo-dodecanoyl-[acyl-carrier protein] synthase, EC 2.3.1.179, 2.3.1.180, 2.3.1.41
   Decanoyl-ACP + Malonyl-acyl-carrierprotein- ⇌ CO2 + 3-oxododecanoyl-acp + ACP  (cytosol)
   Genes: ert:EUR_06160

31. 3-Oxo-Dodecanoyl-[Acyl-Carrier Protein] Reductase, EC 1.1.1.100, 2.3.1.85, 2.3.1.86
   D-3-Hydroxydodecanoyl-[acp] + NADP ⇌ 3-oxododecanoyl-acp + NADPH  (cytosol)
   Genes: rum:CK1_08630 or ere:EUBREC_3145 or ert:EUR_08150

32. 3-Oxoacyl-[Acyl-Carrier-Protein] Synthase Homolog, EC 2.3.1.-, 2.3.1.179, 2.3.1.41
   H+ + hexadecanoyl-acp + Malonyl-acyl-carrierprotein- ⇌ 3-Oxostearoyl-[acp] + CO2 + ACP  (cytosol)
   Genes: ert:EUR_06160

33. FabD, EC 2.3.1.39, 2.3.1.85, 2.3.1.86
   H+ + Malonyl-CoA + ACP ⇌ CoA + Malonyl-acyl-carrierprotein-  (cytosol)
   Genes: ert:EUR_06140

34. Oleoyl-[acyl-carrier-protein] hydrolase, EC 2.3.1.85, 3.1.2.14
   H2O + hexadecanoyl-acp ⇌ Palmitate + ACP  (cytosol)

35. Acyl-Coenzyme A Ligase, EC 6.2.1.3
   ATP + CoA + Palmitate → PPi + Palmitoyl-CoA + AMP + H+  (cytosol)
   Genes: bgm:CAL15_20670 or ert:EUR_20600

36. ACCOACr, EC 6.4.1.2
   ATP + Acetyl-CoA + H2CO3 → Malonyl-CoA + ADP + Phosphate + H+  (cytosol)
   Genes: lfr:LC40_0226